universal_model_io (krotlkpt/D_glgC_FBA): genome-scale metabolic model of an organism or community that the file does not name
File universal_model_io.sbml in the GitHub repository krotlkpt/D_glgC_FBA.

The model has 28301 reactions, 15638 metabolites and 0 genes. Metabolites by compartment: cytosol 7162, extracellular space 2467, mitochondrion 1394, compartment p 1113, endoplasmic reticulum 917, chloroplast 664, peroxisome 657, Golgi apparatus 550, compartment l 302, nucleus 218, thylakoid lumen 74, vacuole 24, eyespot 24, compartment w 23, flagellum 19, cyt 9, thylakoid membrane 8, carboxysome 8, mitochondrial intermembrane space 2, cytosolic membrane 2, mitochondrial membrane 1.
The model file names no subsystems; reactions are grouped by the subsystem or pathway that their identifiers have in BiGG, VMH, KEGG or MetaCyc, so a group may be only a fragment of its pathway.

Subsystems (reactions, genes):
- Transport, extracellular: 2866, 0
- Exchange and demand reactions: 2408, 0
- Triacylglycerol biosynthesis: 1121, 0
- Reactions with no subsystem: 1004, 0
- Fatty acid oxidation: 885, 0
- Transport: 674, 0
- Glycerophospholipid metabolism: 644, 0
- Phosphoglycerolipid metabolism: 606, 0
- Transport, Inner Membrane: 580, 0
- Transport, Mitochondrial: 580, 0
- Fatty acid biosynthesis: 580, 0
- Drug metabolism: 572, 0
- Lipopolysaccharide biosynthesis: 533, 0
- Glycerolipid metabolism: 375, 0
- Transport, Outer Membrane Porin: 304, 0
- Alternate Carbon Metabolism: 301, 0
- Galactoglycerolipid metabolism: 299, 0
- Cofactor and Prosthetic Group Biosynthesis: 297, 0
- Fatty Acid Metabolism: 287, 0
- Intracellular demand: 280, 0
- Fatty acid synthesis: 277, 0
- Sphingolipid metabolism: 273, 0
- EICOSANOID METABOLISM: 265, 0
- Inositol phosphate metabolism: 259, 0
- Transport, Endoplasmic Reticular: 253, 0
- N-Glycan biosynthesis: 250, 0
- Cholesterol metabolism: 243, 0
- Peptide metabolism: 242, 0
- Transport, Outer Membrane: 219, 0
- Transport, Peroxisomal: 200, 0
- Cell Envelope Biosynthesis: 189, 0
- Inorganic Ion Transport and Metabolism: 187, 0
- Transport, chloroplast: 183, 0
- Bile acid synthesis: 178, 0
- Nucleotide Salvage Pathway: 172, 0
- Triacylglycerol degradation: 169, 0
- Intracellular source/sink: 168, 0
- PHAs Metabolism: 165, 0
- Lipopolysaccharide Biosynthesis / Recycling: 155, 0
- Transport, Golgi Apparatus: 155, 0
- Oxidative Phosphorylation: 152, 0
- Expanded Glycerophospholipid metabolism: 150, 0
- Tyrosine metabolism: 147, 0
- Fatty acid degradation, peroxisome: 145, 0
- Lipid Metabolism: 131, 0
- Fatty acid biosynthesis: Long chain omega-3 synthesis: 130, 0
- Arginine and proline metabolism: 123, 0
- Transport, Lysosomal: 123, 0
- Carnitine shuttle: 113, 0
- Transport, Nuclear: 111, 0
- Nucleotides: 110, 0
- Porphyrin and chlorophyll metabolism: 110, 0
- Transport, mitochondria: 109, 0
- Glycolysis / Gluconeogenesis: 105, 0
- Amino Acid Metabolism: 104, 0
- Biomass and maintenance functions: 99, 0
- Purine metabolism: 99, 0
- Pyruvate metabolism: 98, 0
- Steroid Metabolism: 98, 0
- R Group Synthesis: 94, 0
- Folate Metabolism: 93, 0
- Arachidonic acid metabolism: 90, 0
- Valine, leucine, and isoleucine metabolism: 88, 0
- Fatty acid degradation, mitochondria: 86, 0
- Fatty Acid Degradation: 85, 0
- VITAMIN A METABOLISM: 85, 0
- Cofactor and Prosthetic Group Metabolism: 84, 0
- Starch and sucrose metabolism: 82, 0
- Amino acids and related molecules: 81, 0
- Glycosphingolipid metabolism: 81, 0
- Expanded Phospholipid metabolism: 80, 0
- Membrane Lipid Metabolism: 76, 0
- Keratan sulfate degradation: 76, 0
- Tryptophan metabolism: 74, 0
- Expanded DAG metabolism: 70, 0
- ANDROGEN AND ESTROGEN SYNTHESIS AND METABOLISM: 68, 0
- Nucleotide Metabolism: 64, 0
- Carotenoid biosynthesis: 62, 0
- Methionine Metabolism: 59, 0
- Lysine metabolism: 59, 0
- Keratan sulfate biosynthesis: 59, 0
- Glycine, serine and threonine metabolism: 57, 0
- PHOSPHATIDYLINOSITOL PHOSPHATE METABOLISM: 56, 0
- Carbohydrates and related molecules: 54, 0
- Membrane Metabolism: 54, 0
- Cysteine Metabolism: 53, 0
- Nitrogen metabolism: 53, 0
- Histidine metabolism: 53, 0
- Transport, ABC system: 53, 0
- Cell Wall/Membrane/Envelope Metabolism: 53, 0
- Pentose phosphate pathway: 51, 0
- Tyrosine, Tryptophan, and Phenylalanine Metabolism: 50, 0
- Galactose metabolism: 49, 0
- BLOOD GROUP SYNTHESIS: 48, 0
- Blood Group Biosynthesis: 46, 0
- UREA CYCLE: 46, 0
- Chondroitin / heparan sulfate biosynthesis: 45, 0
- Glycosylphosphatidylinositol (GPI)-anchor biosynthesis: 44, 0
- Chondroitin sulfate degradation: 44, 0
- Purine and Pyrimidine Biosynthesis: 43, 0
- Fructose and mannose metabolism: 42, 0
- Pyrimidine metabolism: 42, 0
- Bile Acid Biosynthesis: 41, 0
- Photosynthesis/respiration: 41, 0
- Murein Recycling: 39, 0
- Citric Acid Cycle: 39, 0
- Lipid & Cell Wall Metabolism: 39, 0
- Biosynthesis of steroids: 39, 0
- Carbohydrate Metabolism: 38, 0
- Iron uptake and metabolism: 38, 0
- tRNA charging: 37, 0
- Vitamins & Cofactor Biosynthesis: 37, 0
- Phenylalanine metabolism: 37, 0
- Valine, leucine and isoleucine degradation: 37, 0
- O-Glycan biosynthesis: 37, 0
- Selenoamino acid metabolism: 36, 0
- Propanoate metabolism: 36, 0
- Butanoate metabolism: 36, 0
- Lipids: 36, 0
- Phospholipid Biosynthesis: 34, 0
- Fatty acid activation: 34, 0
- Sterol Metabolism: 33, 0
- Threonine and Lysine Metabolism: 32, 0
- Glutamate metabolism: 32, 0
- Fatty acid elongation: 32, 0
- Phenylalanine, tyrosine and tryptophan biosynthesis: 32, 0
- Fatty acid biosynthesis, mitochondria: 32, 0
- Cholesterol degradation: 32, 0
- Alginate biosynthesis: 32, 0
- Energy Metabolism: 31, 0
- Photosynthesis: 31, 0
- Alanine and Aspartate Metabolism: 30, 0
- Sulfur metabolism: 30, 0
- Alternate Carbon and Nitrogen source, Amines and Polyamines Metabolism: 28, 0
- Triacylglycerol Synthesis: 28, 0
- Transport of unknown mechanism: 27, 0
- Heparan sulfate degradation: 27, 0
- Complex Alcohol Metabolism: 26, 0
- Transport, Vacuolar: 26, 0
- Pantothenate and CoA biosynthesis: 26, 0
- Aminosugar metabolism: 26, 0
- Aromatic Compound degradation: 26, 0
- Aromatic Compounds Degradation, Toluene Pathway: 25, 0
- Vitamins and Cofactor Biosynthesis: 25, 0
- Purine catabolism: 25, 0
- VITAMIN E METABOLISM: 25, 0
- Xenobiotics metabolism: 25, 0
- Glyoxylate and dicarboxylate metabolism: 24, 0
- Central Metabolism: 24, 0
- Vitamin B12 and protoheme metabolism: 24, 0
- Aromatic Compounds Degradation, B Ketoadipate pathway: 23, 0
- Mycolic Acid Biosynthesis: 23, 0
- beta-Alanine metabolism: 23, 0
- Galactolipids metabolism: 23, 0
- Cofactor biosynthesis: Thiamine (B1): 23, 0
- Thiamine metabolism: 22, 0
- Cysteine and methionine metabolism: 22, 0
- Methionine and cysteine metabolism: 22, 0
- Glycine and Serine Metabolism: 21, 0
- Urea cycle/amino group metabolism: 21, 0
- Pentose and glucuronate interconversions: 21, 0
- Redox Metabolism: 21, 0
- Transport, solvent extrusion: 21, 0
- Methanogenesis: 20, 0
- One carbon pool by folate: 19, 0
- Folate biosynthesis: 19, 0
- Peptidoglycan Metabolism: 19, 0
- Fatty acid oxidation, peroxisome: 19, 0
- Nucleotides and nucleic acids: 19, 0
- LINOLEATE METABOLISM: 19, 0
- Biosynthesis of steroids: Ubiquinone/Terpenoid-quinone biosynthesis: 19, 0
- Alternate Carbon and Nitrogen source, Dipeptide Metabolism: 19, 0
- Quinone Biosynthesis: 18, 0
- NAD Metabolism: 18, 0
- Ascorbate and aldarate metabolism: 18, 0
- Coenzyme B Biosynthesis: 18, 0
- Transport, thylakoid lumen: 18, 0
- Transport, fatty acids: 18, 0
- Riboflavin metabolism: 17, 0
- Pyrimidine catabolism: 17, 0
- Glutathione metabolism: 17, 0
- CYP Metabolism: 17, 0
- Murein Biosynthesis: 16, 0
- Ubiquinone Biosynthesis: 16, 0
- ATP-driven transport: 16, 0
- Aromatic Acid Breakdown: 16, 0
- Energy Production and Conversion: 16, 0
- N-Glycan Degradation: 16, 0
- Tetrahydramethanopterin Biosynthesis: 16, 0
- Retinol metabolism: 16, 0
- Vitamin D: 15, 0
- VITAMIN D METABOLISM: 15, 0
- Amino acid metabolism: Cysteine and Methionine metabolism: 15, 0
- Cell Envelope Biosynthesis, Lipid A Biosynthesis: 15, 0
- Glyoxylate Metabolism: 14, 0
- Sulfolipid Biosynthesis: 14, 0
- Secondary transporters: 14, 0
- Transport, glyoxysome: 14, 0
- Stickland Reaction: 14, 0
- TETRAHYDROBIOPTERIN METABOLISM: 14, 0
- Cofactor biosynthesis: Riboflavin biosynthesis: 14, 0
- Cell Envelope Biosynthesis, LPS Biosynthesis: 14, 0
- Anaplerotic Reactions: 13, 0
- Nicotinate and nicotinamide metabolism: 13, 0
- TCA cycle: 13, 0
- Biotin metabolism: 13, 0
- Mannan Metabolism: 13, 0
- Glycine, serine, alanine, and threonine metabolism: 13, 0
- Amino acid metabolism: Alanine, Aspartate and Glutamate metabolism: 13, 0
- Lipopolysaccharide/O-antigen Biosynthesis: 13, 0
- Heavy Metal Tolerance: 13, 0
- Phospholipid Metabolism: 12, 0
- Taurine and hypotaurine metabolism: 12, 0
- Spectral decomposition: 12, 0
- Transport, eyespot: 12, 0
- Amino acid metabolism: Proline and Arginine metabolism: 12, 0
- Coenzymes and prosthetic groups: 12, 0
- Diacylglycerol Synthesis: 12, 0
- Dietary fiber binding: 12, 0
- Alternate Carbon and Nitrogen source, D Amino acids Metabolism: 12, 0
- Other Amino Acid Metabolism: 11, 0
- Terpenoid backbone biosynthesis: 11, 0
- NAD Biosynthesis: 11, 0
- Teichoic acid biosynthesis: 11, 0
- 4 hydroxyphenylacetate catabolism: 11, 0
- ROS Detoxification: 11, 0
- Transport, Glycosomal: 11, 0
- Carbon fixation: 11, 0
- Drug metabolism - cytochrome P450: 11, 0
- Fatty acid elongation in mitochondria: 11, 0
- Alanine, aspartate and glutamate metabolism: 11, 0
- Cell wall: 11, 0
- Transport, cytosol: 11, 0
- Lysine biosynthesis: 11, 0
- Xenobiotic tolerance: 11, 0
- Cell Envelope Biosynthesis, O antigen Biosynthesis: 11, 0
- Methylglyoxal Metabolism: 10, 0
- Steroid biosynthesis: 10, 0
- Glycerolipid Synthesis: 10, 0
- LPS Biosynthesis: 10, 0
- Peptidoglycan biosynthesis: 10, 0
- Arabinogalactan biosynthesis: 10, 0
- Vitamin B6 metabolism: 10, 0
- Drug metabolism - other enzymes: 10, 0
- Valine, leucine and isoleucine biosynthesis: 10, 0
- Membrane bioenergetics: 10, 0
- Cofactor biosynthesis: Biotin biosynthesis: 10, 0
- Ascorbate metabolism: 10, 0
- Amino acid metabolism: Aminoacyl-tRNA biosynthesis: 10, 0
- Polyprenyl Metabolism: 9, 0
- Cofactor biosynthesis: Vitamin B12: 9, 0
- Nucleic acid degradation: 9, 0
- Limonene and pinene degradation: 9, 0
- Starch metabolism: 9, 0
- Phosphate and sulfur: 9, 0
- Pyrimidine synthesis: 9, 0
- Amino acid metabolism: Valine, Leucine and Isoleucine biosynthesis: 9, 0
- Glycolysis/Gluconeogenesis/Entner-Doudoroff pathway: 9, 0
- Mycolic acid pathway: 9, 0
- Lysine degradation: 9, 0
- Oxidoreduction of electron transfer metabolites: 9, 0
- Cofactor and Prosthetic Group Biosynthesis, Queuosine biosynthesis: 9, 0
- C5-Branched dibasic acid metabolism: 8, 0
- Tetrahydrobiopterin: 8, 0
- Respiratory chain: 8, 0
- Other: 8, 0
- Amino sugar and nucleotide sugar metabolism: 8, 0
- Metabolite Repair: 8, 0
- Cardiolipin biosynthesis: 8, 0
- Metabolism of other amino acids: Selenoamino acid metabolism: 8, 0
- Transport, triacylglycerol: 8, 0
- Leukotriene metabolism: 8, 0
- PEP-dependent transporter: 8, 0
- Alternate Carbon, Levulinate Metabolism: 8, 0
- Glycoprotein Metabolism: 7, 0
- Sterol Biosynthesis: 7, 0
- Putative Transporters: 7, 0
- Ubiquinone and other pterpenoids biosynthesis: 7, 0
- Glycogen and sucrose metabolism: 7, 0
- CoA Catabolism: 7, 0
- Transport, flagella: 7, 0
- COA SYNTHESIS: 7, 0
- Transport: carboxyzome: 7, 0
- Amino acid metabolism: Lysine biosynthesis: 7, 0
- Biosynthesis of steroids: Terpenoid backbone synthesis: 7, 0
- Sulfolipid metabolism: 7, 0
- Biomass Equation: 7, 0
- Sulfite metabolism: 6, 0
- Cofactor biosynthesis: Folate biosynthesis: 6, 0
- Aromatic Compounds Degradation, Nicotinic acid pathway: 6, 0
- Inositol Metabolism: 6, 0
- Metal Respiration: 6, 0
- Nucleotide sugar metabolism: 6, 0
- Coenzyme M Biosynthesis: 6, 0
- Xylan Metabolism: 6, 0
- Glycolysis / Gluconeogenesis;Carbon fixation: 6, 0
- Heme Degradation: 6, 0
- Heme synthesis: 6, 0
- PROTEIN PRODUCTION: 6, 0
- Amino acid metabolism: Glycine, Serine and Threonine metabolism: 6, 0
- N-glycan metabolism: 6, 0
- Beta oxidation of unsaturated fatty acids: 6, 0
- Cofactor and Prosthetic Group Biosynthesis,  Pyrroloquinoline quinone biosynthesis: 6, 0
- Alternate Carbon and Nitrogen source, Nucleotide Metabolism: 6, 0
- Vitamin C metabolism: 6, 0
- Alternate Carbon: 5, 0
- Heme Biosynthesis: 5, 0
- Aminosugars metabolism: 5, 0
- Nitrite metabolism: 5, 0
- Murein lpp biosynthesis: 5, 0
- Wood Ljungadhl Pathway: 5, 0
- Alkaloid biosynthesis II: 5, 0
- Hyaluronan metabolism: 5, 0
- Glucan Metabolism: 5, 0
- Transport, Golgi: 5, 0
- Transport, nucleus: 5, 0
- Glycolysis / Gluconeogenesis;Alanine and aspartate metabolism: 5, 0
- Polyamine metabolism: 5, 0
- Other function: 5, 0
- Nucleotide interconversion: 5, 0
- Cofactor biosynthesis: Lipoate biosynthesis: 5, 0
- Cofactor biosynthesis: Carnitine biosynthesis: 5, 0
- Biosynthesis of steroids: Steroid synthesis: 5, 0
- Aldehyde degradation: 5, 0
- D-Arginine and D-ornithine metabolism: 5, 0
- Leucine Fermentation: 5, 0
- Phosphonate and phosphate metabolism: 5, 0
- Alternate Carbon, Ascorbate and Aldarate Metabolism: 5, 0
- Glycolysis: 5, 0
- Aromatic Compounds Degradation, Phenylacetyl CoA Catabolom: 5, 0
- Aliphatic open-chain ketones metabolism: 5, 0
- Alternate Carbon source: 4, 0
- Calvin cycle/Pentose phosphate pathway: 4, 0
- Cofactor and Prosthetic Group Biosynthesis, Porphyrin and Chlorophyll Metabolism: 4, 0
- Aromatic Compounds Degradation, Gallic acid Metabolism: 4, 0
- Ubiquinone Metabolism: 4, 0
- Cellulose Metabolism: 4, 0
- Arginine and proline metabolism;Urea cycle and metabolism of amino groups: 4, 0
- Biosynthesis of unsaturated fatty acids: 4, 0
- Linoleic acid metabolism: 4, 0
- Pentose phosphate pathway;Carbon fixation: 4, 0
- Phylloquinone biosynthesis: 4, 0
- Plastoquinol biosynthesis: 4, 0
- Cofactor biosynthesis: Nicotinate and Nicotinamide metabolism: 4, 0
- Transport, peroxisome: 4, 0
- Ubiquinone synthesis: 4, 0
- p-HBAD biosynthesis: 4, 0
- mycobactin biosynthesis: 4, 0
- Alternate Carbon and Nitrogen source, Ectoine Metabolism: 4, 0
- Cofactor biosynthesis: Regeneration: 4, 0
- Phosphonate and phosphinate metabolism: 4, 0
- Arabinose Metabolism: 3, 0
- Cell wall biosynthesis: 3, 0
- penicillin breakdown: 3, 0
- Methane metabolism: 3, 0
- Channel-type facilitator: 3, 0
- Phenolic glycolipid biosynthesis: 3, 0
- 1 2 Propanediol Catabolism: 3, 0
- aminophosphonate metabolism: 3, 0
- Anaplerotic Pathway: 3, 0
- Terpenoid Biosynthesis: 3, 0
- Transport: Thylakoid Membrane: 3, 0
- Vitamin B12 metabolism: 3, 0
- Cofactor recycling: 3, 0
- Glutamate metabolism;Nitrogen metabolism: 3, 0
- Glycine, serine and threonine metabolism;Lysine biosynthesis: 3, 0
- Purine metabolism (De novo): 3, 0
- Pyruvate metabolism;Glyoxylate metabolism: 3, 0
- Valine, leucine and isoleucine degradation;Valine, leucine and isoleucine biosynthesis: 3, 0
- CHONDROITIN SYNTHESIS: 3, 0
- Photorespiration/Glyoxylate Degredation: 3, 0
- Cofactor biosynthesis: Vitamin B6: 3, 0
- Calvin-Benson cycle: 3, 0
- Nucleotide metabolism: Purine metabolism: 3, 0
- Amino acid metabolism: Phenylalanine, Tyrosine, Tryptophan biosynthesis: 3, 0
- Amino acid metabolism: Lysine degradation: 3, 0
- Betaine lipid biosynthesis: 3, 0
- Exchange/demand reaction: 3, 0
- LIPOATE METABOLISM: 3, 0
- O-glycan metabolism: 3, 0
- Ubiquinone and other terpenoid-quinone biosynthesis: 3, 0
- Ergothioneine biosynthesis: 3, 0
- Alternate Carbon and Nitrogen source, Hydroxy proline metabolism: 3, 0
- Cell Envelope Biosynthesis, Cellulose Metabolism: 3, 0
- Inorganic polyphosphates metabolism: 3, 0
- D-Alanine metabolism: 3, 0
- SOB reactions: 3, 0
- Nitrogen metabolism;Histidine metabolism: 3, 0
- tRNA modification: queuosine: 3, 0
- Glyoxylate cycle; TCA cycle; Dicarboxylate metabolism: 3, 0
- Cofactor and Prosthetic Group Biosynthesis, FeS clusters metabolism: 3, 0
- Proline Metabolism: 2, 0
- iron metabolism: 2, 0
- Methionine Salvage: 2, 0
- Nucleotide sugars metabolism: 2, 0
- Phenylacetyl-CoA pathway: 2, 0
- Gluconeogenesis: 2, 0
- Menaquinone Biosynthesis: 2, 0
- Cofactor Metabolism: 2, 0
- Sugar Metabolism: 2, 0
- Urea cycle and metabolism of amino groups: 2, 0
- Pyrimidine Biosynthesis: 2, 0
- Mannitol Metabolism: 2, 0
- Glycolipid Synthesis: 2, 0
- Nitrate Reduction Pathway: 2, 0
- Cysteine metabolism;Sulfur metabolism: 2, 0
- Glutamate metabolism;Glutathione metabolism: 2, 0
- Glutamate metabolism;Nitrogen metabolism;Arginine and proline metabolism: 2, 0
- Glycolysis / Gluconeogenesis;Pyruvate metabolism: 2, 0
- High-mannose type N-glycan biosynthesis: 2, 0
- TCA cycle;Carbon fixation;CO2 fixation: 2, 0
- Urea degradation: 2, 0
- Metabolism of other amino acids: Glutathione metabolism: 2, 0
- Cofactor biosynthesis: Pantothenate and CoA biosynthesis: 2, 0
- Amino acid metabolism: Asparagine metabolism: 2, 0
- Cyanoamino acid metabolism: 2, 0
- Diffusion: 2, 0
- CoA Biosynthesis: 2, 0
- Purine synthesis: 2, 0
- PHB byosynthesis: 2, 0
- cyanophycin metabolism: 2, 0
- D-arg and D-orn metabolism: 2, 0
- Stilbene, coumarine and lignin biosynthesis: 2, 0
- tRNA Metabolism: 2, 0
- Lipid Biosynthesis: 2, 0
- Laminarine Metabolism: 2, 0
- Glyoxylate metabolism;Pyruvate metabolism: 2, 0
- TCA cycle;CO2 fixation: 2, 0
- Hippurate metabolism: 2, 0
- IMP Biosynthesis: 1, 0
- GlycolysisGluconeogenesis: 1, 0
- --: 1, 0
- Pyridoxine Metabolism: 1, 0
- Pyruvate Met: 1, 0
- Raffinose Metabolism: 1, 0
- Nicotinic acid pathway: 1, 0
- UTP/CTP de novo Synthesis: 1, 0
- Glyoxylate Biosynthesis: 1, 0
- Porphyrin Metabolism: 1, 0
- Sulfur Cysteine and methionine metabolism: 1, 0
- Tyr, Phe, Trp Biosynthesis: 1, 0
- NO3 transport: 1, 0
- Alanine and aspartate metabolism;Glycine, serine and threonine metabolism: 1, 0
- Glycolysis / Gluconeogenesis;Alanine and aspartate metabolism;Glycine, serine and threonine metabolism: 1, 0
- Methionine metabolism;Urea cycle and metabolism of amino groups: 1, 0
- TCA cycle;Pyruvate metabolism;Carbon fixation: 1, 0
- 2PG transport: 1, 0
- DGLU transport: 1, 0
- ICIT transport: 1, 0
- ': 1, 0
- Cplx Carb: 1, 0
- Amino acid metabolism: Phenylalanine metabolism: 1, 0
- Amino acid metabolism: Homocysteine biosynthesis: 1, 0
- Modeling: Biomass: 1, 0
- Cytochrome metabolism: 1, 0
- Squalene and cholesterol synthesis: 1, 0
- Carbon metabolism: 1, 0
- Cofactor: 1, 0
- Degradation/Utilization/Assimilation: 1, 0
- Fatty acid biosynthesis             (decanoic acid; c10:0): 1, 0
- Fatty acid biosynthesis     (pentadecanoic acid; c15:0): 1, 0
- Fatty acid biosynthesis     (pentadecenoic acid; c15:1): 1, 0
- Fatty acid biosynthesis      (hexadecanoic acid; c16:0): 1, 0
- Fatty acid biosynthesis      (hexadecenoic acid; c16:1): 1, 0
- Fatty acid biosynthesis      (octadecanoic acid; c18:0): 1, 0
- Fatty acid biosynthesis      (octadecenoic acid; c18:1): 1, 0
- Fatty acid biosynthesis     (nonadecenoic acid; c19:1): 1, 0
- Fatty acid biosynthesis          (eicosanoic acid; c20:0): 1, 0
- Fatty acid metabolism           (dodecanoic acid; c12:0): 1, 0
- Fatty acid metabolism      (pentadecanoic acid; c15:0): 1, 0
- Fatty acid metabolism       (heptadecanoic acid; c17:0): 1, 0
- Fatty acid metabolism       (heptadecenoic acid; c17:1): 1, 0
- Fatty acid metabolism        (octadecenoic acid; c18:1): 1, 0
- Caprolactam degradation: 1, 0
- Streptomycin biosynthesis: 1, 0
- Aromatic Compounds Degradation, Homogentisate pathway: 1, 0
- Benzoate degradation: 1, 0
- Asparagine metabolism: 1, 0
- Xylose Metabolism: 1, 0
- ARG transport: 1, 0
- ORN transport: 1, 0
- Translation: 1, 0
- siderophore biosynthesis: 1, 0
- Homogentisate Pathway: 1, 0
- LPS Biosynthesis - adphep: 1, 0
- FUM transport: 1, 0
- Thiamin Biosynthesis: 1, 0
- SUCC transport: 1, 0
- queuosine biosynthesis: 1, 0
- Hydrogen production: 1, 0
- Glycogen Metabolism: 1, 0
- SUC transport: 1, 0
- Citrate cycle (TCA cycle): 1, 0
- Protein synthesis: 1, 0
- Alanine and aspartate metabolism;Nitrogen metabolism: 1, 0
- Carbon fixation;Pyruvate metabolism: 1, 0
- Cofactor and Prosthetic Group Biosynthesis, Pantothenate and CoA Biosynthesis: 1, 0
- Pyruvate metabolism;CO2 fixation: 1, 0
- TCA cycle;Oxidative phosphorylation: 1, 0
- 3PG transport: 1, 0
- Alternate Carbon, Butanediol Metabolism: 1, 0
- AMINO ACID DERIVATIVE: 1, 0
- Vitamin B2 metabolism: 1, 0
- SPERMINE DEGRADATION: 1, 0
- Glycolysis/Gluconeogensis/Butanoate metabolism: 1, 0
- Pyruvate metabolism/TCA Reactions: 1, 0
- Amino acid metabolism: Homoserine biosynthesis: 1, 0
- Pentose interconversions: 1, 0
- Amino sugar metabolism: 1, 0
- Amino acid metabolism: Histidine metabolism: 1, 0
- Modeling: ATP maintenance: 1, 0
- Protein formation: 1, 0
- Arabinogalactan bioynthesis: 1, 0
- L-alpha-aminoadipic acid (L-AAA) biosynthesis: 1, 0
- Cofactor and Prosthetic Group Biosynthesis, Terpenoid backbone biosynthesis: 1, 0
- D-Glutamine and D-glutamate metabolism: 1, 0
- MAL transport: 1, 0
- Pyrimidine metabolism (De novo): 1, 0
- Fatty acid biosynthesis             (nonanoic acid; c9:0): 1, 0
- Fatty acid biosynthesis         (undecanoic acid; c11:0): 1, 0
- Fatty acid biosynthesis         (dodecanoic acid; c12:0): 1, 0
- Fatty acid biosynthesis           (tridecanoic acid; c13:0): 1, 0
- Fatty acid biosynthesis       (tetradecanoic acid; c14:0): 1, 0
- Fatty acid biosynthesis     (heptadecanoic acid; c17:0): 1, 0
- Fatty acid biosynthesis     (heptadecenoic acid; c17:1): 1, 0
- Fatty acid biosynthesis     (nonadecanoic acid; c19:0): 1, 0
- Fatty acid metabolism           (decanoic acid; c10:0): 1, 0
- Fatty acid metabolism        (tetradecanoic acid; c14:0): 1, 0
- Fatty acid metabolism       (hexadecanoic acid; c16:0): 1, 0
- Fatty acid metabolism       (hexadecenoic acid; c16:1): 1, 0
- Fatty acid metabolism        (octadecanoic acid; c18:0): 1, 0
- Cofactor and Prosthetic Group Biosynthesis, Thiamine Metabolism: 1, 0
- Formaldehyde Metabolism: 1, 0

Biomass reaction E. coli biomass objective function (iJO1366) - core - with 53.95 GAM estimate: 0.000223 10-Formyltetrahydrofolate [cytosol] + 2.6e-05 [2Fe-2S] iron-sulfur cluster [cytosol] + 0.000223 2-Octaprenyl-6-hydroxyphenol [cytosol] + 0.00026 [4Fe-4S] iron-sulfur cluster [cytosol] + 0.513689 L-Alanine [cytosol] + 0.000223 S-Adenosyl-L-methionine [cytosol] + 0.295792 L-Arginine [cytosol] + 0.241055 L-Asparagine [cytosol] + 0.241055 L-Aspartate [cytosol] + 54.1248 ATP C10H12N5O13P3 [cytosol] + 0.000122 Bis-molybdopterin guanine dinucleotide [cytosol] + 2e-06 Biotin [cytosol] + 0.005205 Calcium [cytosol] + 0.005205 Chloride [cytosol] + 0.000576 Coenzyme A [cytosol] + 2.5e-05 Co2+ [cytosol] + 0.133508 CTP C9H12N3O14P3 [cytosol] + 0.000709 Copper [cytosol] + 0.09158 L-Cysteine [cytosol] + 0.026166 DATP C10H12N5O12P3 [cytosol] + 0.027017 DCTP C9H12N3O13P3 [cytosol] + 0.027017 DGTP C10H12N5O13P3 [cytosol] + 0.026166 DTTP C10H13N2O14P3 [cytosol] + 0.000223 Flavin adenine dinucleotide oxidized [cytosol] + 0.006715 Fe2+ [cytosol] + 0.007808 Iron (Fe3+) [cytosol] + 0.26316 L-Glutamine [cytosol] + 0.26316 L-Glutamate [cytosol] + 0.612638 Glycine [cytosol] + 0.215096 GTP C10H12N5O14P3 [cytosol] + 48.6015 H2O [cytosol] + 0.094738 L-Histidine [cytosol] + 0.290529 L-Isoleucine [cytosol] + 0.195193 Potassium [cytosol] + 0.019456 KDO(2)-lipid IV(A) [extracellular space] + 0.450531 L-Leucine [cytosol] + 0.343161 L-Lysine [cytosol] + 0.153686 L-Methionine [cytosol] + 0.008675 Magnesium [cytosol] + 0.000223 5,10-Methylenetetrahydrofolate [cytosol] + 0.000691 Manganese [cytosol] + 7e-06 Molybdate [cytosol] + 0.013894 Two disacharide linked murein units, pentapeptide crosslinked tetrapeptide (A2pm->D-ala) (middle of chain) [compartment p] + 0.001831 Nicotinamide adenine dinucleotide [cytosol] + 0.000447 Nicotinamide adenine dinucleotide phosphate [cytosol] + 0.013013 Ammonium [cytosol] + 0.000323 Nickel [cytosol] + 0.017868 Phosphatidylethanolamine (dihexadecanoyl, n-C16:0) [cytosol] + 0.045946 Phosphatidylethanolamine (dihexadecanoyl, n-C16:0) [compartment p] + 0.054154 Phosphatidylethanolamine (dihexadec-9enoyl, n-C16:1) [cytosol] + 0.02106 Phosphatidylethanolamine (dihexadec-9enoyl, n-C16:1) [compartment p] + 0.185265 L-Phenylalanine [cytosol] + 0.000223 Protoheme C34H30FeN4O4 [cytosol] + 0.221055 L-Proline [cytosol] + 0.000223 Pyridoxal 5'-phosphate [cytosol] + 0.000223 Riboflavin C17H20N4O6 [cytosol] + 0.215792 L-Serine [cytosol] + 0.000223 Siroheme C42H36FeN4O16 [cytosol] + 0.004338 Sulfate [cytosol] + 0.000223 5,6,7,8-Tetrahydrofolate [cytosol] + 0.000223 Thiamine diphosphate [cytosol] + 0.253687 L-Threonine [cytosol] + 0.056843 L-Tryptophan [cytosol] + 0.137896 L-Tyrosine [cytosol] + 5.5e-05 Undecaprenyl diphosphate [cytosol] + 0.144104 UTP C9H11N2O15P3 [cytosol] + 0.423162 L-Valine [cytosol] + 0.000341 Zinc [cytosol] => 53.95 ADP C10H12N5O10P2 [cytosol] + 53.95 H+ [cytosol] + 53.9457 Phosphate [cytosol] + 0.773903 Diphosphate [cytosol]

Biomass reaction E. coli biomass objective function (iAF1260) - core - with 59.81 GAM estimate: 0.000223 10-Formyltetrahydrofolate [cytosol] + 0.000223 2-Octaprenyl-6-hydroxyphenol [cytosol] + 0.5137 L-Alanine [cytosol] + 0.000223 S-Adenosyl-L-methionine [cytosol] + 0.2958 L-Arginine [cytosol] + 0.2411 L-Asparagine [cytosol] + 0.2411 L-Aspartate [cytosol] + 59.984 ATP C10H12N5O13P3 [cytosol] + 0.004737 Calcium [cytosol] + 0.004737 Chloride [cytosol] + 0.000576 Coenzyme A [cytosol] + 0.003158 Co2+ [cytosol] + 0.1335 CTP C9H12N3O14P3 [cytosol] + 0.003158 Copper [cytosol] + 0.09158 L-Cysteine [cytosol] + 0.02617 DATP C10H12N5O12P3 [cytosol] + 0.02702 DCTP C9H12N3O13P3 [cytosol] + 0.02702 DGTP C10H12N5O13P3 [cytosol] + 0.02617 DTTP C10H13N2O14P3 [cytosol] + 0.000223 Flavin adenine dinucleotide oxidized [cytosol] + 0.007106 Fe2+ [cytosol] + 0.007106 Iron (Fe3+) [cytosol] + 0.2632 L-Glutamine [cytosol] + 0.2632 L-Glutamate [cytosol] + 0.6126 Glycine [cytosol] + 0.2151 GTP C10H12N5O14P3 [cytosol] + 54.462 H2O [cytosol] + 0.09474 L-Histidine [cytosol] + 0.2905 L-Isoleucine [cytosol] + 0.1776 Potassium [cytosol] + 0.01945 KDO(2)-lipid IV(A) [extracellular space] + 0.4505 L-Leucine [cytosol] + 0.3432 L-Lysine [cytosol] + 0.1537 L-Methionine [cytosol] + 0.007895 Magnesium [cytosol] + 0.000223 5,10-Methylenetetrahydrofolate [cytosol] + 0.003158 Manganese [cytosol] + 0.003158 Molybdate [cytosol] + 0.01389 Two disacharide linked murein units, pentapeptide crosslinked tetrapeptide (A2pm->D-ala) (middle of chain) [compartment p] + 0.001831 Nicotinamide adenine dinucleotide [cytosol] + 0.000447 Nicotinamide adenine dinucleotide phosphate [cytosol] + 0.011843 Ammonium [cytosol] + 0.02233 Phosphatidylethanolamine (dihexadecanoyl, n-C16:0) [cytosol] + 0.04148 Phosphatidylethanolamine (dihexadecanoyl, n-C16:0) [compartment p] + 0.02632 Phosphatidylethanolamine (dihexadec-9enoyl, n-C16:1) [cytosol] + 0.04889 Phosphatidylethanolamine (dihexadec-9enoyl, n-C16:1) [compartment p] + 0.1759 L-Phenylalanine [cytosol] + 0.000223 Protoheme C34H30FeN4O4 [cytosol] + 0.2211 L-Proline [cytosol] + 0.000223 Pyridoxal 5'-phosphate [cytosol] + 0.000223 Riboflavin C17H20N4O6 [cytosol] + 0.2158 L-Serine [cytosol] + 0.000223 Siroheme C42H36FeN4O16 [cytosol] + 0.003948 Sulfate [cytosol] + 0.000223 5,6,7,8-Tetrahydrofolate [cytosol] + 0.000223 Thiamine diphosphate [cytosol] + 0.2537 L-Threonine [cytosol] + 0.05684 L-Tryptophan [cytosol] + 0.1379 L-Tyrosine [cytosol] + 5.5e-05 Undecaprenyl diphosphate [cytosol] + 0.1441 UTP C9H11N2O15P3 [cytosol] + 0.4232 L-Valine [cytosol] + 0.003158 Zinc [cytosol] => 59.81 ADP C10H12N5O10P2 [cytosol] + 59.81 H+ [cytosol] + 59.806 Phosphate [cytosol] + 0.7739 Diphosphate [cytosol]